Transport, Inner Membrane in Achromobacter xylosoxidans (part 2 of 2)
Subsystem of Achromobacter xylosoxidans GCA_001298935.1 (cristalzucsd/Achromobacter_xylosoxidans), a genome-scale metabolic model of Achromobacter xylosoxidans. It holds 253 reactions and 217 genes.
The model file names no subsystems; reactions are grouped by the subsystem or pathway that their identifiers have in BiGG, VMH, KEGG or MetaCyc, so a group may be only a fragment of its pathway.

124. Phosphatidate transport via ABC system (n-C18:0, periplasm)
   ATP [cytoplasm] + H2O [cytoplasm] + 1,2-dioctadecanoyl-sn-glycerol 3-phosphate [cytoplasm] -> H+ [cytoplasm] + ADP [cytoplasm] + Phosphate [cytoplasm] + 1,2-dioctadecanoyl-sn-glycerol 3-phosphate [periplasm]
   Genes: G_CUJ69274__46__1 [CUJ69274.1]
   MetaNetX MNXR102309

125. Phosphatidylethanolamine transport via ABC system (n-C12:0, periplasm)
   ATP [cytoplasm] + Phosphatidylethanolamine (didodecanoyl, n-C12:0) [cytoplasm] + H2O [cytoplasm] -> H+ [cytoplasm] + Phosphatidylethanolamine (didodecanoyl, n-C12:0) [periplasm] + ADP [cytoplasm] + Phosphate [cytoplasm]
   Genes: G_CUJ69274__46__1 [CUJ69274.1]
   MetaNetX MNXR102441

126. Phosphatidylethanolamine transport via ABC system (n-C18:0, periplasm)
   ATP [cytoplasm] + H2O [cytoplasm] + Phosphatidylethanolamine (dioctadecanoyl, n-C18:0) [cytoplasm] -> H+ [cytoplasm] + ADP [cytoplasm] + Phosphate [cytoplasm] + Phosphatidylethanolamine (dioctadecanoyl, n-C18:0) [periplasm]
   Genes: G_CUJ69274__46__1 [CUJ69274.1]
   MetaNetX MNXR102450

127. Phosphatidylethanolamine transport via ABC system (n-C18:1, periplasm)
   ATP [cytoplasm] + Phosphatidylethanolamine (dioctadec-11-enoyl, n-C18:1) [cytoplasm] + H2O [cytoplasm] -> H+ [cytoplasm] + ADP [cytoplasm] + Phosphate [cytoplasm] + Phosphatidylethanolamine (dioctadec-11-enoyl, n-C18:1) [periplasm]
   Genes: G_CUJ69274__46__1 [CUJ69274.1]
   MetaNetX MNXR102459

128. Thiol:disulfide reductase (DsbG)
   Fused thiol:disulfide interchange protein (reduced) [cytoplasm] + Periplasmic disulfide isomerase/thiol-disulphide oxidase (oxidized) [periplasm] -> Fused thiol:disulfide interchange protein (oxidized) [cytoplasm] + Periplasmic disulfide isomerase/thiol-disulphide oxidase (reduced) [periplasm]
   Genes: G_CUI84773__46__1 [CUI84773.1] or G_CUJ39368__46__1 [CUJ39368.1]
   MetaNetX MNXR104765

129. 5-Dehydro-D-gluconate transport via proton symport, reversible (periplasm)
   H+ [periplasm] + 5-Dehydro-D-gluconate [periplasm] <-> H+ [cytoplasm] + 5-Dehydro-D-gluconate [cytoplasm]
   Genes: G_CUJ51985__46__1 [CUJ51985.1]
   Rhea 28820, 28822; MetaNetX MNXR95066

130. L-alanine transport in via sodium symport (periplasm)
   Sodium [periplasm] + L-Alanine [periplasm] -> L-Alanine [cytoplasm] + Sodium [cytoplasm]
   Rhea 29286, 29283; MetaNetX MNXR95692

131. Na+/Propionate symporter (periplasm)
   Sodium [periplasm] + Propionate (n-C3:0) [periplasm] -> Propionate (n-C3:0) [cytoplasm] + Sodium [cytoplasm]
   Genes: G_CUJ04893__46__1 [CUJ04893.1]
   MetaNetX MNXR103093

132. D-Malate transport via proton symport (2 H) (periplasm)
   2 H+ [periplasm] + D-Malate [periplasm] -> 2 H+ [cytoplasm] + D-Malate [cytoplasm]
   Genes: G_CUJ64705__46__1 [CUJ64705.1]
   Rhea 28715, 28716; MetaNetX MNXR101340

133. Fructoselysine transport via proton symport (periplasm)
   H+ [periplasm] + Fructoselysine [periplasm] -> H+ [cytoplasm] + Fructoselysine [cytoplasm]
   Genes: G_CUI70287__46__1 [CUI70287.1]
   MetaNetX MNXR99656

134. Psicoselysine transport via proton symport (periplasm)
   H+ [periplasm] + Psicoselysine [periplasm] -> H+ [cytoplasm] + Psicoselysine [cytoplasm]
   Genes: G_CUI70287__46__1 [CUI70287.1]
   MetaNetX MNXR103227

135. Methanol reversible transport via diffusion (periplasm)
   Methanol [periplasm] <-> Methanol [cytoplasm]
   Genes: none (spontaneous)
   Rhea 34873, 34872; MetaNetX MNXR101464

136. Ethanol reversible transport via diffusion (periplasm)
   Ethanol [periplasm] <-> Ethanol [cytoplasm]
   Genes: none (spontaneous)
   Rhea 35269, 35267; MetaNetX MNXR97980

137. 2-Deoxy-D-glucose transport via PEP:Pyr PTS (periplasm)
   Phosphoenolpyruvate [cytoplasm] + 2 Deoxy D glucose [periplasm] -> 2 Deoxy D glucose 6 phosphate [cytoplasm] + Pyruvate [cytoplasm]
   Genes: G_CUJ21353__46__1 [CUJ21353.1]

138. Arbutin transport via PEP:Pyr PTS (periplasm)
   Phosphoenolpyruvate [cytoplasm] + Arbutin [periplasm] -> Arbutin 6-phosphate [cytoplasm] + Pyruvate [cytoplasm]
   Genes: G_CUJ21353__46__1 [CUJ21353.1]
   Rhea 34944, 34945; MetaNetX MNXR95932

139. Dimethyl sulfoxide transport via diffusion (periplasm)
   Dimethyl sulfoxide [periplasm] <-> Dimethyl sulfoxide [cytoplasm]
   Genes: none (spontaneous)
   Rhea 29700, 29701; MetaNetX MNXR97533

140. Pyridoxal import
   Pyridoxal [periplasm] -> Pyridoxal [cytoplasm]
   Rhea 28462, 28465; MetaNetX MNXR103370

141. Na+/ 2,3-Dioxo-L-gulonate symport (periplasm)
   Sodium [periplasm] + 2,3-Dioxo-L-gulonate [periplasm] -> 2,3-Dioxo-L-gulonate [cytoplasm] + Sodium [cytoplasm]
   Genes: G_CUJ20819__46__1 [CUJ20819.1] and G_CUJ20796__46__1 [CUJ20796.1]

142. F- efflux transport
   Fluoride [cytoplasm] -> Fluoride [periplasm]
   Genes: G_CUJ73402__46__1 [CUJ73402.1]

143. L-tryptophan transport out (periplasm)
   L-Tryptophan [cytoplasm] -> L-Tryptophan [periplasm]
   Genes: G_CUI26578__46__1 [CUI26578.1]

144. L-tyrosine transport out (periplasm)
   L-Tyrosine [cytoplasm] -> L-Tyrosine [periplasm]
   Genes: G_CUI26578__46__1 [CUI26578.1]

145. L-phenylalanine transport out (periplasm)
   L-Phenylalanine [cytoplasm] -> L-Phenylalanine [periplasm]
   Genes: G_CUI26578__46__1 [CUI26578.1]

146. Quinate transport (periplasm)
   Quinate [periplasm] <-> Quinate [cytoplasm]
   Rhea 35197, 35195; MetaNetX MNXR103397

147. Cystine efflux transport
   L Cystine [cytoplasm] -> L Cystine [periplasm]
   Genes: G_CUI34771__46__1 [CUI34771.1]

148. 4-hydroxybenzoate transport out via antiporter
   H+ [periplasm] + 4-Hydroxybenzoate [cytoplasm] -> H+ [cytoplasm] + 4-Hydroxybenzoate [periplasm]
   Genes: G_CUI58722__46__1 [CUI58722.1]

149. L-isoleucine reversible transport via proton symport (periplasm)
   H+ [periplasm] + L-Isoleucine [periplasm] -> H+ [cytoplasm] + L-Isoleucine [cytoplasm]
   MetaNetX MNXR100822

150. 1-O-methyl-Beta-D-glucuronate transport via proton symport (periplasm)
   H+ [periplasm] + 1-O-methyl-Beta-D-glucuronate [periplasm] -> 1-O-methyl-Beta-D-glucuronate [cytoplasm] + H+ [cytoplasm]

151. Copper transport out via permease (no H+)
   Cu+ [cytoplasm] -> Cu+ [periplasm]
   Genes: G_CUJ27795__46__1 [CUJ27795.1] or G_CUJ41621__46__1 [CUJ41621.1] or G_CUJ51855__46__1 [CUJ51855.1] or G_CUJ41621__46__1 [CUJ41621.1] or G_CUJ71547__46__1 [CUJ71547.1] or G_CUJ14383__46__1 [CUJ14383.1] or G_CUJ14383__46__1 [CUJ14383.1]

152. L-threonine reversible transport via proton symport (periplasm)
   H+ [periplasm] + L-Threonine [periplasm] -> L-Threonine [cytoplasm] + H+ [cytoplasm]
   Genes: G_CUJ26905__46__1 [CUJ26905.1] or G_CUI76172__46__1 [CUI76172.1]
   Rhea 28886, 28885; MetaNetX MNXR104850

153. Uric acid transporter
   H+ [periplasm] + Urate [periplasm] -> H+ [cytoplasm] + Urate [cytoplasm]
   Genes: G_CUJ42778__46__1 [CUJ42778.1] or G_CUI92370__46__1 [CUI92370.1]

154. L-valine reversible transport via proton symport (periplasm)
   L-Valine [periplasm] + H+ [periplasm] -> H+ [cytoplasm] + L-Valine [cytoplasm]
   MetaNetX MNXR105188

155. (S)-Propane-1,2-diol facilitated transport (periplasm)
   (S)-Propane-1,2-diol [periplasm] <-> (S)-Propane-1,2-diol [cytoplasm]
   MetaNetX MNXR94684

156. Fumarate transport via proton symport (3 H) (periplasm)
   Fumarate [periplasm] + 3 H+ [periplasm] -> 3 H+ [cytoplasm] + Fumarate [cytoplasm]
   MetaNetX MNXR99712

157. 2-Acyl-sn-glycero-3-phosphatidate (n-C14:1) transporter via facilitated diffusion (periplasm)
   2-tetradec-7-enoyl-sn-glycerol 3-phosphate [periplasm] -> 2-tetradec-7-enoyl-sn-glycerol 3-phosphate [cytoplasm]
   Genes: G_CUI37183__46__1 [CUI37183.1]
   MetaNetX MNXR94745

158. 2-Acyl-sn-glycero-3-phosphatidate (n-C18:0) transporter via facilitated diffusion (periplasm)
   2-octadecanoyl-sn-glycerol 3-phosphate [periplasm] -> 2-octadecanoyl-sn-glycerol 3-phosphate [cytoplasm]
   Genes: G_CUI37183__46__1 [CUI37183.1]
   MetaNetX MNXR94748

159. 2-Acyl-sn-glycero-3-phosphatidate (n-C16:0) transporter via facilitated diffusion (periplasm)
   2-hexadecanoyl-sn-glycerol 3-phosphate [periplasm] -> 2-hexadecanoyl-sn-glycerol 3-phosphate [cytoplasm]
   Genes: G_CUI37183__46__1 [CUI37183.1]
   MetaNetX MNXR94746

160. 2-Acyl-sn-glycero-3-phosphatidate (n-C14:0) transporter via facilitated diffusion (periplasm)
   2-tetradecanoyl-sn-glycerol 3-phosphate [periplasm] -> 2-tetradecanoyl-sn-glycerol 3-phosphate [cytoplasm]
   Genes: G_CUI37183__46__1 [CUI37183.1]
   MetaNetX MNXR94744

161. 2-Acyl-sn-glycero-3-phosphoethanolamine (n-C18:1) transporter via facilitated diffusion (periplasm)
   2-Acyl-sn-glycero-3-phosphoethanolamine (n-C18:1) [periplasm] -> 2-Acyl-sn-glycero-3-phosphoethanolamine (n-C18:1) [cytoplasm]
   Genes: G_CUI37183__46__1 [CUI37183.1]
   MetaNetX MNXR94756

162. 2-Acyl-sn-glycero-3-phosphoglycerol (n-C12:0) transporter via facilitated diffusion (periplasm)
   2-Acyl-sn-glycero-3-phosphoglycerol (n-C12:0) [periplasm] -> 2-Acyl-sn-glycero-3-phosphoglycerol (n-C12:0) [cytoplasm]
   Genes: G_CUI37183__46__1 [CUI37183.1]
   MetaNetX MNXR94764

163. 2-Acyl-sn-glycero-3-phosphatidate (n-C18:1) transporter via facilitated diffusion (periplasm)
   2-octadec-11-enoyl-sn-glycerol 3-phosphate [periplasm] -> 2-octadec-11-enoyl-sn-glycerol 3-phosphate [cytoplasm]
   Genes: G_CUI37183__46__1 [CUI37183.1]
   MetaNetX MNXR94749

164. 2-Acyl-sn-glycero-3-phosphatidate (n-C16:1) transporter via facilitated diffusion (periplasm)
   2-hexadec-9-enoyl-sn-glycerol 3-phosphate [periplasm] -> 2-hexadec-9-enoyl-sn-glycerol 3-phosphate [cytoplasm]
   Genes: G_CUI37183__46__1 [CUI37183.1]
   MetaNetX MNXR94747

165. 2-Acyl-sn-glycero-3-phosphoethanolamine (n-C16:1) transporter via facilitated diffusion (periplasm)
   2-Acyl-sn-glycero-3-phosphoethanolamine (n-C16:1) [periplasm] -> 2-Acyl-sn-glycero-3-phosphoethanolamine (n-C16:1) [cytoplasm]
   Genes: G_CUI37183__46__1 [CUI37183.1]
   MetaNetX MNXR94754

166. 2-Acyl-sn-glycero-3-phosphoethanolamine (n-C14:1) transporter via facilitated diffusion (periplasm)
   2-Acyl-sn-glycero-3-phosphoethanolamine (n-C14:1) [periplasm] -> 2-Acyl-sn-glycero-3-phosphoethanolamine (n-C14:1) [cytoplasm]
   Genes: G_CUI37183__46__1 [CUI37183.1]
   MetaNetX MNXR94752

167. 2-Acyl-sn-glycero-3-phosphoethanolamine (n-C18:0) transporter via facilitated diffusion (periplasm)
   2-Acyl-sn-glycero-3-phosphoethanolamine (n-C18:0) [periplasm] -> 2-Acyl-sn-glycero-3-phosphoethanolamine (n-C18:0) [cytoplasm]
   Genes: G_CUI37183__46__1 [CUI37183.1]
   MetaNetX MNXR94755

168. 2-Acyl-sn-glycero-3-phosphoethanolamine (n-C16:0) transporter via facilitated diffusion (periplasm)
   2-Acyl-sn-glycero-3-phosphoethanolamine (n-C16:0) [periplasm] -> 2-Acyl-sn-glycero-3-phosphoethanolamine (n-C16:0) [cytoplasm]
   Genes: G_CUI37183__46__1 [CUI37183.1]
   MetaNetX MNXR94753

169. 2-Acyl-sn-glycero-3-phosphoethanolamine (n-C14:0) transporter via facilitated diffusion (periplasm)
   2-Acyl-sn-glycero-3-phosphoethanolamine (n-C14:0) [periplasm] -> 2-Acyl-sn-glycero-3-phosphoethanolamine (n-C14:0) [cytoplasm]
   Genes: G_CUI37183__46__1 [CUI37183.1]
   MetaNetX MNXR94751

170. 2-Acyl-sn-glycero-3-phosphoglycerol (n-C16:0) transporter via facilitated diffusion (periplasm)
   2-Acyl-sn-glycero-3-phosphoglycerol (n-C16:0) [periplasm] -> 2-Acyl-sn-glycero-3-phosphoglycerol (n-C16:0) [cytoplasm]
   Genes: G_CUI37183__46__1 [CUI37183.1]
   MetaNetX MNXR94767

171. 2-Acyl-sn-glycero-3-phosphoglycerol (n-C14:0) transporter via facilitated diffusion (periplasm)
   2-Acyl-sn-glycero-3-phosphoglycerol (n-C14:0) [periplasm] -> 2-Acyl-sn-glycero-3-phosphoglycerol (n-C14:0) [cytoplasm]
   Genes: G_CUI37183__46__1 [CUI37183.1]
   MetaNetX MNXR94765

172. 2-Acyl-sn-glycero-3-phosphoglycerol (n-C18:1) transporter via facilitated diffusion (periplasm)
   2-Acyl-sn-glycero-3-phosphoglycerol (n-C18:1) [periplasm] -> 2-Acyl-sn-glycero-3-phosphoglycerol (n-C18:1) [cytoplasm]
   Genes: G_CUI37183__46__1 [CUI37183.1]
   MetaNetX MNXR94770

173. 2-Acyl-sn-glycero-3-phosphoglycerol (n-C16:1) transporter via facilitated diffusion (periplasm)
   2-Acyl-sn-glycero-3-phosphoglycerol (n-C16:1) [periplasm] -> 2-Acyl-sn-glycero-3-phosphoglycerol (n-C16:1) [cytoplasm]
   Genes: G_CUI37183__46__1 [CUI37183.1]
   MetaNetX MNXR94768

174. 2-Acyl-sn-glycero-3-phosphoglycerol (n-C14:1) transporter via facilitated diffusion (periplasm)
   2-Acyl-sn-glycero-3-phosphoglycerol (n-C14:1) [periplasm] -> 2-Acyl-sn-glycero-3-phosphoglycerol (n-C14:1) [cytoplasm]
   Genes: G_CUI37183__46__1 [CUI37183.1]
   MetaNetX MNXR94766

175. 2-Acyl-sn-glycero-3-phosphoglycerol (n-C18:0) transporter via facilitated diffusion (periplasm)
   2-Acyl-sn-glycero-3-phosphoglycerol (n-C18:0) [periplasm] -> 2-Acyl-sn-glycero-3-phosphoglycerol (n-C18:0) [cytoplasm]
   Genes: G_CUI37183__46__1 [CUI37183.1]
   MetaNetX MNXR94769

176. 2-Acyl-sn-glycero-3-phosphatidate (n-C12:0) transporter via facilitated diffusion (periplasm)
   2-dodecanoyl-sn-glycerol 3-phosphate [periplasm] -> 2-dodecanoyl-sn-glycerol 3-phosphate [cytoplasm]
   Genes: G_CUI37183__46__1 [CUI37183.1]
   MetaNetX MNXR94743

177. 2-Acyl-sn-glycero-3-phosphoethanolamine (n-C12:0) transporter via facilitated diffusion (periplasm)
   2-Acyl-sn-glycero-3-phosphoethanolamine (n-C12:0) [periplasm] -> 2-Acyl-sn-glycero-3-phosphoethanolamine (n-C12:0) [cytoplasm]
   Genes: G_CUI37183__46__1 [CUI37183.1]
   MetaNetX MNXR94750

178. Manganese (Mn+2) transport in via proton symport (periplasm)
   H+ [periplasm] + Manganese [periplasm] -> H+ [cytoplasm] + Manganese [cytoplasm]
   Genes: G_CUJ04572__46__1 [CUJ04572.1]
   Rhea 29007, 29010; MetaNetX MNXR101681

179. 3-phenylpropionate transport via proton symport, reversible (periplasm)
   Phenylpropanoate [periplasm] + H+ [periplasm] <-> H+ [cytoplasm] + Phenylpropanoate [cytoplasm]
   Genes: G_CUI59623__46__1 [CUI59623.1]
   MetaNetX MNXR103135

180. Transport of poly-?-1,6-N-acetyl-D-glucosamine (poly-?-1,6-N-acetyl-D-glucosamine synthase)
   Poly-?-1,6-N-acetyl-D-glucosamine [cytoplasm] -> Poly-?-1,6-N-acetyl-D-glucosamine [periplasm]
   Genes: G_CUJ22430__46__1 [CUJ22430.1]

181. Coprogen transport via ABC system (periplasm)
   ATP [cytoplasm] + H2O [cytoplasm] + Coprogen [periplasm] -> H+ [cytoplasm] + ADP [cytoplasm] + Phosphate [cytoplasm] + Coprogen [cytoplasm]
   Genes: G_CUI80213__46__1 [CUI80213.1] and G_CUI62767__46__1 [CUI62767.1]
   MetaNetX MNXR96873

182. Xanthosine transport via proton symport (periplasm)
   H+ [periplasm] + Xanthosine [periplasm] <-> H+ [cytoplasm] + Xanthosine [cytoplasm]
   Genes: G_CUJ54160__46__1 [CUJ54160.1]
   Rhea 28940, 28942; MetaNetX MNXR105246

183. L-galactonate transport via proton symport (periplasm)
   H+ [periplasm] + L-Galactonate [periplasm] -> H+ [cytoplasm] + L-Galactonate [cytoplasm]
   Genes: G_CUI92163__46__1 [CUI92163.1]
   Rhea 28823, 28824; MetaNetX MNXR99958

184. D-galactonate transport via proton symport (periplasm)
   H+ [periplasm] + D-Galactonate [periplasm] -> H+ [cytoplasm] + D-Galactonate [cytoplasm]
   Genes: G_CUI92163__46__1 [CUI92163.1]
   Rhea 29836, 29838; MetaNetX MNXR99960

185. D-glucarate transport via proton symport, reversible (periplasm)
   H+ [periplasm] + D-Glucarate [periplasm] <-> H+ [cytoplasm] + D-Glucarate [cytoplasm]
   Genes: G_CUI92163__46__1 [CUI92163.1]
   MetaNetX MNXR100221

186. D-glycerate transport via proton symport, reversible (periplasm)
   H+ [periplasm] + (R)-Glycerate [periplasm] <-> H+ [cytoplasm] + (R)-Glycerate [cytoplasm]
   Genes: G_CUI92163__46__1 [CUI92163.1] or G_CUI92163__46__1 [CUI92163.1]
   MetaNetX MNXR100322

187. D-galactarte transport via proton symport, reversible (periplasm)
   H+ [periplasm] + D-Galactarate [periplasm] <-> H+ [cytoplasm] + D-Galactarate [cytoplasm]
   Genes: G_CUI92163__46__1 [CUI92163.1]
   MetaNetX MNXR99962

188. Thiamine transport via ABC system (periplasm)
   ATP [cytoplasm] + H2O [cytoplasm] + Thiamin [periplasm] -> H+ [cytoplasm] + ADP [cytoplasm] + Phosphate [cytoplasm] + Thiamin [cytoplasm]
   Genes: G_CUJ54314__46__1 [CUJ54314.1]
   MetaNetX MNXR138862

189. D-xylose transport via ABC system (periplasm)
   ATP [cytoplasm] + D-Xylose [periplasm] + H2O [cytoplasm] -> H+ [cytoplasm] + ADP [cytoplasm] + Phosphate [cytoplasm] + D-Xylose [cytoplasm]
   Genes: G_CUJ70055__46__1 [CUJ70055.1] and G_CUJ70044__46__1 [CUJ70044.1] and G_CUJ70032__46__1 [CUJ70032.1]
   Rhea 29902, 29900; MetaNetX MNXR105268

190. D-allose transport via ABC system (periplasm)
   D-Allose [periplasm] + ATP [cytoplasm] + H2O [cytoplasm] -> H+ [cytoplasm] + D-Allose [cytoplasm] + ADP [cytoplasm] + Phosphate [cytoplasm]
   Genes: G_CUJ70044__46__1 [CUJ70044.1]
   MetaNetX MNXR95775

191. Na+/Proline-L symporter (periplasm)
   Sodium [periplasm] + L-Proline [periplasm] -> L-Proline [cytoplasm] + Sodium [cytoplasm]
   Genes: G_CUJ50284__46__1 [CUJ50284.1]
   Rhea 28968, 28969; MetaNetX MNXR103197

192. Adenosylcobalamin transport via ABC system (periplasm)
   ATP [cytoplasm] + Adenosylcobalamin [periplasm] + H2O [cytoplasm] -> Adenosylcobalamin [cytoplasm] + H+ [cytoplasm] + ADP [cytoplasm] + Phosphate [cytoplasm]
   Genes: G_CUI80213__46__1 [CUI80213.1] and G_CUI80187__46__1 [CUI80187.1]
   MetaNetX MNXR95471

193. D-ribose transport via ABC system (periplasm), EC 3.6.3.17
   ATP [cytoplasm] + D-Ribose [periplasm] + H2O [cytoplasm] -> H+ [cytoplasm] + D-Ribose [cytoplasm] + ADP [cytoplasm] + Phosphate [cytoplasm]
   Genes: G_CUJ70032__46__1 [CUJ70032.1] and G_CUJ70044__46__1 [CUJ70044.1]
   Rhea 29904, 29905; MetaNetX MNXR104034

194. D-galactose transport via ABC system (periplasm), EC 3.6.3.17
   D-Galactose [periplasm] + ATP [cytoplasm] + H2O [cytoplasm] -> H+ [cytoplasm] + ADP [cytoplasm] + Phosphate [cytoplasm] + D-Galactose [cytoplasm]
   Genes: G_CUJ70032__46__1 [CUJ70032.1] and G_CUJ70044__46__1 [CUJ70044.1]
   MetaNetX MNXR100023

195. Arsenite efflux via ATP hydrolysis (periplasm), EC 3.6.3.16
   Arsenite [cytoplasm] + ATP [cytoplasm] + H2O [cytoplasm] -> H+ [cytoplasm] + ADP [cytoplasm] + Phosphate [cytoplasm] + Arsenite [periplasm]
   Genes: G_CUJ63712__46__1 [CUJ63712.1]
   Rhea 11351, 11348; MetaNetX MNXR96072

196. Cellobiose transport via PEPPyr PTS
   Phosphoenolpyruvate [cytoplasm] + Cellobiose [extracellular] -> 6-Phospho-beta-D-glucosyl-(1,4)-D-glucose [cytoplasm] + Pyruvate [cytoplasm]
   Genes: G_CUJ21353__46__1 [CUJ21353.1] and G_CUI82427__46__1 [CUI82427.1]
   MetaNetX MNXR96586

197. D-glucose transport via ABC system (periplasm), EC 3.6.3.17
   ATP [cytoplasm] + H2O [cytoplasm] + D-Glucose [periplasm] -> H+ [cytoplasm] + ADP [cytoplasm] + Phosphate [cytoplasm] + D-Glucose [cytoplasm]
   Genes: G_CUJ70044__46__1 [CUJ70044.1] and G_CUJ70032__46__1 [CUJ70032.1]
   MetaNetX MNXR100236

198. Orotate transport via proton symport (2 H) (periplasm)
   2 H+ [periplasm] + Orotate [periplasm] -> 2 H+ [cytoplasm] + Orotate [cytoplasm]
   Genes: G_CUI84237__46__1 [CUI84237.1]
   Rhea 29349, 29348; MetaNetX MNXR102229

199. Chitobiose transport via PEP:Pyr PTS (periplasm)
   N,N'-diacetylchitobiose [periplasm] + Phosphoenolpyruvate [cytoplasm] -> Diacetylchitobiose-6-phosphate [cytoplasm] + Pyruvate [cytoplasm]
   Genes: G_CUJ21353__46__1 [CUJ21353.1] and G_CUI82427__46__1 [CUI82427.1]
   MetaNetX MNXR138170

200. Autoinducer-2 ABC transporter
   (2R,4S)-2-methyl-2,3,3,4-tetrahydroxytetrahydrofuran [periplasm] + ATP [cytoplasm] + H2O [cytoplasm] -> H+ [cytoplasm] + (2R,4S)-2-methyl-2,3,3,4-tetrahydroxytetrahydrofuran [cytoplasm] + ADP [cytoplasm] + Phosphate [cytoplasm]
   Genes: G_CUJ70044__46__1 [CUJ70044.1]

201. Allantoin transport in via proton symport (periplasm)
   H+ [periplasm] + Allantoin [periplasm] <-> H+ [cytoplasm] + Allantoin [cytoplasm]
   Genes: G_CUI99322__46__1 [CUI99322.1]
   MetaNetX MNXR95770

202. Cyanate transport via proton symport (periplasm)
   H+ [periplasm] + Cyanate [periplasm] -> H+ [cytoplasm] + Cyanate [cytoplasm]
   Genes: G_CUI82573__46__1 [CUI82573.1]
   Rhea 29233, 29232; MetaNetX MNXR96962

203. 3-hydroxycinnamic acid transport via proton symport, reversible (periplasm)
   H+ [periplasm] + 3-hydroxycinnamic acid [periplasm] <-> H+ [cytoplasm] + 3-hydroxycinnamic acid [cytoplasm]
   Genes: G_CUJ42479__46__1 [CUJ42479.1]
   MetaNetX MNXR100570

204. 3-(3-hydroxyphenyl)propionate transport via proton symport, reversible (periplasm)
   H+ [periplasm] + 3-(3-hydroxy-phenyl)propionate [periplasm] <-> H+ [cytoplasm] + 3-(3-hydroxy-phenyl)propionate [cytoplasm]
   Genes: G_CUJ42479__46__1 [CUJ42479.1]
   Rhea 28910, 28907; MetaNetX MNXR100696

205. Deoxyuridine transport in via proton symport (periplasm)
   H+ [periplasm] + Deoxyuridine [periplasm] -> Deoxyuridine [cytoplasm] + H+ [cytoplasm]
   Genes: G_CUJ06991__46__1 [CUJ06991.1]
   Rhea 29970, 29969; MetaNetX MNXR97820

206. L-xylulose transport in via proton symport (periplasm)
   H+ [periplasm] + L-Xylulose [periplasm] -> H+ [cytoplasm] + L-Xylulose [cytoplasm]
   Genes: G_CUI87878__46__1 [CUI87878.1] and G_CUJ20819__46__1 [CUJ20819.1] and G_CUJ20796__46__1 [CUJ20796.1]
   MetaNetX MNXR138930

207. Deoxyinosine transport in via proton symport (periplasm)
   Deoxyinosine [periplasm] + H+ [periplasm] -> H+ [cytoplasm] + Deoxyinosine [cytoplasm]
   Genes: G_CUJ19010__46__1 [CUJ19010.1]
   Rhea 29971, 29972; MetaNetX MNXR97465

208. Ethanesulfonate transport via ABC system (periplasm)
   ATP [cytoplasm] + H2O [cytoplasm] + Ethanesulfonate [periplasm] -> H+ [cytoplasm] + ADP [cytoplasm] + Phosphate [cytoplasm] + Ethanesulfonate [cytoplasm]
   Genes: G_CUJ59078__46__1 [CUJ59078.1] and G_CUJ59012__46__1 [CUJ59012.1] and G_CUJ58987__46__1 [CUJ58987.1]
   MetaNetX MNXR97977

209. Methylpshophonic acid abc transporter
   Methylphosphonic acid [periplasm] + ATP [cytoplasm] + H2O [cytoplasm] -> H+ [cytoplasm] + Methylphosphonic acid [cytoplasm] + ADP [cytoplasm] + Phosphate [cytoplasm]
   Genes: G_CUJ44733__46__1 [CUJ44733.1] and G_CUJ44774__46__1 [CUJ44774.1] and (G_CUJ44755__46__1 [CUJ44755.1] or G_CUJ44755__46__1 [CUJ44755.1])

210. Maltose transport via ABC system (periplasm), EC 3.6.3.19
   Maltose [periplasm] + ATP [cytoplasm] + H2O [cytoplasm] -> H+ [cytoplasm] + Maltose [cytoplasm] + ADP [cytoplasm] + Phosphate [cytoplasm]
   Genes: G_CUJ53863__46__1 [CUJ53863.1] and G_CUJ67754__46__1 [CUJ67754.1] and G_CUJ67771__46__1 [CUJ67771.1] and G_CUJ73563__46__1 [CUJ73563.1] and G_CUJ73586__46__1 [CUJ73586.1] and G_CUI39546__46__1 [CUI39546.1] and G_CUJ65478__46__1 [CUJ65478.1] and G_CUJ22124__46__1 [CUJ22124.1] and G_CUI60994__46__1 [CUI60994.1] and G_CUI63774__46__1 [CUI63774.1] and G_CUI72352__46__1 [CUI72352.1] and G_CUJ72068__46__1 [CUJ72068.1] and G_CUJ42856__46__1 [CUJ42856.1] and G_CUJ43141__46__1 [CUJ43141.1] and G_CUI93584__46__1 [CUI93584.1] and G_CUI93606__46__1 [CUI93606.1]
   Rhea 22134, 22135; MetaNetX MNXR101362

211. Maltohexaose transport via ABC system (periplasm)
   ATP [cytoplasm] + H2O [cytoplasm] + Maltohexaose [periplasm] -> H+ [cytoplasm] + ADP [cytoplasm] + Phosphate [cytoplasm] + Maltohexaose [cytoplasm]
   Genes: G_CUJ53863__46__1 [CUJ53863.1] and G_CUJ67754__46__1 [CUJ67754.1] and G_CUJ67771__46__1 [CUJ67771.1] and G_CUJ73563__46__1 [CUJ73563.1] and G_CUJ73586__46__1 [CUJ73586.1] and G_CUI39546__46__1 [CUI39546.1] and G_CUJ65478__46__1 [CUJ65478.1] and G_CUJ22124__46__1 [CUJ22124.1] and G_CUI60994__46__1 [CUI60994.1] and G_CUI63774__46__1 [CUI63774.1] and G_CUI72352__46__1 [CUI72352.1] and G_CUJ72068__46__1 [CUJ72068.1] and G_CUJ42856__46__1 [CUJ42856.1] and G_CUJ43141__46__1 [CUJ43141.1] and G_CUI93584__46__1 [CUI93584.1] and G_CUI93606__46__1 [CUI93606.1]
   MetaNetX MNXR101353

212. Maltotriose transport via ABC system (periplasm), EC 3.6.3
   ATP [cytoplasm] + Maltotriose [periplasm] + H2O [cytoplasm] -> H+ [cytoplasm] + ADP [cytoplasm] + Phosphate [cytoplasm] + Maltotriose [cytoplasm]
   Genes: G_CUJ53863__46__1 [CUJ53863.1] and G_CUJ67754__46__1 [CUJ67754.1] and G_CUJ67771__46__1 [CUJ67771.1] and G_CUJ73563__46__1 [CUJ73563.1] and G_CUJ73586__46__1 [CUJ73586.1] and G_CUI39546__46__1 [CUI39546.1] and G_CUJ65478__46__1 [CUJ65478.1] and G_CUJ22124__46__1 [CUJ22124.1] and G_CUI60994__46__1 [CUI60994.1] and G_CUI63774__46__1 [CUI63774.1] and G_CUI72352__46__1 [CUI72352.1] and G_CUJ72068__46__1 [CUJ72068.1] and G_CUJ42856__46__1 [CUJ42856.1] and G_CUJ43141__46__1 [CUJ43141.1] and G_CUI93584__46__1 [CUI93584.1] and G_CUI93606__46__1 [CUI93606.1]
   MetaNetX MNXR101358

213. Maltotetraose transport via ABC system (periplasm), EC 3.6.3
   Maltotetraose [periplasm] + ATP [cytoplasm] + H2O [cytoplasm] -> H+ [cytoplasm] + ADP [cytoplasm] + Phosphate [cytoplasm] + Maltotetraose [cytoplasm]
   Genes: G_CUJ53863__46__1 [CUJ53863.1] and G_CUJ67754__46__1 [CUJ67754.1] and G_CUJ67771__46__1 [CUJ67771.1] and G_CUJ73563__46__1 [CUJ73563.1] and G_CUJ73586__46__1 [CUJ73586.1] and G_CUI39546__46__1 [CUI39546.1] and G_CUJ65478__46__1 [CUJ65478.1] and G_CUJ22124__46__1 [CUJ22124.1] and G_CUI60994__46__1 [CUI60994.1] and G_CUI63774__46__1 [CUI63774.1] and G_CUI72352__46__1 [CUI72352.1] and G_CUJ72068__46__1 [CUJ72068.1] and G_CUJ42856__46__1 [CUJ42856.1] and G_CUJ43141__46__1 [CUJ43141.1] and G_CUI93584__46__1 [CUI93584.1] and G_CUI93606__46__1 [CUI93606.1]
   MetaNetX MNXR101360

214. D-xylose transport in via proton symport (periplasm)
   H+ [periplasm] + D-Xylose [periplasm] -> H+ [cytoplasm] + D-Xylose [cytoplasm]
   Genes: G_CUJ72229__46__1 [CUJ72229.1]
   Rhea 28959, 28960; MetaNetX MNXR105271

215. Thiol:disulfide reductase (DsbC)
   Fused thiol:disulfide interchange protein (reduced) [cytoplasm] + Protein disulfide isomerase II (oxidized) [periplasm] -> Fused thiol:disulfide interchange protein (oxidized) [cytoplasm] + Protein disulfide isomerase II (reduced) [periplasm]
   Genes: G_CUJ59683__46__1 [CUJ59683.1]
   MetaNetX MNXR104764

216. Guanosine transport out via proton antiport (periplasm)
   H+ [periplasm] + Guanosine [cytoplasm] -> H+ [cytoplasm] + Guanosine [periplasm]
   Genes: G_CUJ26686__46__1 [CUJ26686.1]

217. Protoheme transport via ABC system (periplasm), EC 3.6.3.41
   ATP [cytoplasm] + H2O [cytoplasm] + Protoheme [cytoplasm] -> H+ [cytoplasm] + Protoheme [periplasm] + ADP [cytoplasm] + Phosphate [cytoplasm]
   Genes: (G_CUJ24799__46__1 [CUJ24799.1] or G_CUJ24839__46__1 [CUJ24839.1]) and G_CUJ24891__46__1 [CUJ24891.1] and G_CUJ24861__46__1 [CUJ24861.1] and G_CUJ24839__46__1 [CUJ24839.1]
   Rhea 19261, 19262; MetaNetX MNXR102624

218. D-alanyl-D-alanine (DalaDala) transport via ABC system (periplasm)
   D-Alanyl-D-alanine [periplasm] + ATP [cytoplasm] + H2O [cytoplasm] -> H+ [cytoplasm] + ADP [cytoplasm] + Phosphate [cytoplasm] + D-Alanyl-D-alanine [cytoplasm]
   MetaNetX MNXR95677

219. D-alanine transport in via proton symport (periplasm)
   H+ [periplasm] + D-Alanine [periplasm] -> H+ [cytoplasm] + D-Alanine [cytoplasm]
   Rhea 28903, 28904; MetaNetX MNXR97135

220. L-arginine transport via ABC system (periplasm), EC 3.6.3.21
   ATP [cytoplasm] + H2O [cytoplasm] + L-Arginine [periplasm] -> H+ [cytoplasm] + L-Arginine [cytoplasm] + ADP [cytoplasm] + Phosphate [cytoplasm]
   Genes: (G_CUI75004__46__1 [CUI75004.1] and G_CUI80728__46__1 [CUI80728.1] and G_CUI80698__46__1 [CUI80698.1]) or (G_CUJ04389__46__1 [CUJ04389.1] and G_CUI80728__46__1 [CUI80728.1] and G_CUI62584__46__1 [CUI62584.1] and G_CUI75004__46__1 [CUI75004.1] and G_CUI62619__46__1 [CUI62619.1])
   Rhea 29880, 29882; MetaNetX MNXR95952

221. L-arginine transport out via proton antiport (cytoplasm to periplasm)
   L-Arginine [cytoplasm] + H+ [periplasm] -> H+ [cytoplasm] + L-Arginine [periplasm]
   Genes: G_CUJ42395__46__1 [CUJ42395.1] or G_CUJ35582__46__1 [CUJ35582.1]
   MetaNetX MNXR95954

222. Arginine/agmatine antiport (periplasm)
   Agmatine [cytoplasm] + L-Arginine [periplasm] <-> L-Arginine [cytoplasm] + Agmatine [periplasm]
   Genes: G_CUI48302__46__1 [CUI48302.1]
   Rhea 29654, 29653; MetaNetX MNXR95938

223. Choline transport via ABC system (periplasm)
   ATP [cytoplasm] + Choline [periplasm] + H2O [cytoplasm] -> H+ [cytoplasm] + Choline [cytoplasm] + ADP [cytoplasm] + Phosphate [cytoplasm]
   Genes: G_CUJ69942__46__1 [CUJ69942.1] and G_CUJ69957__46__1 [CUJ69957.1] and G_CUJ69972__46__1 [CUJ69972.1]
   Rhea 38715, 38718; MetaNetX MNXR96691

224. Choline transport via proton antiport (periplasm)
   H+ [periplasm] + Choline [cytoplasm] -> H+ [cytoplasm] + Choline [periplasm]
   Genes: G_CUI43892__46__1 [CUI43892.1]

225. Choline transport via proton symport (periplasm)
   H+ [periplasm] + Choline [periplasm] -> H+ [cytoplasm] + Choline [cytoplasm]
   Genes: G_CUI38526__46__1 [CUI38526.1]
   Rhea 28843, 28845; MetaNetX MNXR96692

226. L-cysteine export via ABC system (cytoplasm to periplasm), EC 3.6.3.21
   L-Cysteine [cytoplasm] + ATP [cytoplasm] + H2O [cytoplasm] -> H+ [cytoplasm] + ADP [cytoplasm] + Phosphate [cytoplasm] + L-Cysteine [periplasm]
   Genes: G_CUJ26553__46__1 [CUJ26553.1] and G_CUJ34508__46__1 [CUJ34508.1]
   Rhea 32796, 32797; MetaNetX MNXR97026

227. L-cysteine uptake via ABC system (periplasm), EC 3.6.3.21
   ATP [cytoplasm] + L-Cysteine [periplasm] + H2O [cytoplasm] -> H+ [cytoplasm] + ADP [cytoplasm] + Phosphate [cytoplasm] + L-Cysteine [cytoplasm]
   Genes: G_CUJ65647__46__1 [CUJ65647.1] and G_CUI80698__46__1 [CUI80698.1] and G_CUI80728__46__1 [CUI80728.1]
   Rhea 32798, 32796; MetaNetX MNXR97025

228. L-cysteine export via facilitated transport
   L-Cysteine [cytoplasm] -> L-Cysteine [periplasm]
   Genes: G_CUJ47323__46__1 [CUJ47323.1] or G_CUJ35582__46__1 [CUJ35582.1] or G_CUJ53415__46__1 [CUJ53415.1] or G_CUJ52794__46__1 [CUJ52794.1] or G_CUJ52318__46__1 [CUJ52318.1] or G_CUJ55882__46__1 [CUJ55882.1] or G_CUJ23716__46__1 [CUJ23716.1] or G_CUJ17518__46__1 [CUJ17518.1] or G_CUJ63331__46__1 [CUJ63331.1] or G_CUJ32596__46__1 [CUJ32596.1] or G_CUJ33908__46__1 [CUJ33908.1] or G_CUJ33908__46__1 [CUJ33908.1]
   Rhea 29655, 29656; MetaNetX MNXR97029

229. Formate transport via diffusion (cytoplasm to periplasm)
   Formate [cytoplasm] -> Formate [periplasm]
   Rhea 29681, 29680; MetaNetX MNXR99620

230. Formate transport via proton symport (uptake only, periplasm)
   H+ [periplasm] + Formate [periplasm] -> H+ [cytoplasm] + Formate [cytoplasm]
   Genes: G_CUJ46839__46__1 [CUJ46839.1]
   MetaNetX MNXR99621

231. L-leucine transport via ABC system (periplasm)
   ATP [cytoplasm] + H2O [cytoplasm] + L-Leucine [periplasm] -> H+ [cytoplasm] + ADP [cytoplasm] + Phosphate [cytoplasm] + L-Leucine [cytoplasm]
   Genes: (G_CUI27971__46__1 [CUI27971.1] or G_CUI69008__46__1 [CUI69008.1] or G_CUI69008__46__1 [CUI69008.1] or G_CUI70892__46__1 [CUI70892.1] or G_CUJ04761__46__1 [CUJ04761.1] or G_CUJ31197__46__1 [CUJ31197.1] or G_CUJ31945__46__1 [CUJ31945.1]) and (G_CUI69031__46__1 [CUI69031.1] or G_CUI70914__46__1 [CUI70914.1] or G_CUJ04787__46__1 [CUJ04787.1] or G_CUJ69843__46__1 [CUJ69843.1] or G_CUJ31172__46__1 [CUJ31172.1] or G_CUJ31924__46__1 [CUJ31924.1]) and (G_CUI69064__46__1 [CUI69064.1] or G_CUJ04816__46__1 [CUJ04816.1] or G_CUJ31148__46__1 [CUJ31148.1]) and (G_CUI69088__46__1 [CUI69088.1] or G_CUJ04840__46__1 [CUJ04840.1] or G_CUJ31127__46__1 [CUJ31127.1]) and (G_CUI69112__46__1 [CUI69112.1] or G_CUI69414__46__1 [CUI69414.1])
   Rhea 29810, 29808; MetaNetX MNXR101054

232. L-leucine transport out via proton antiport (periplasm)
   H+ [periplasm] + L-Leucine [cytoplasm] -> H+ [cytoplasm] + L-Leucine [periplasm]
   Genes: G_CUJ63331__46__1 [CUJ63331.1]

233. L-methionine transport via ABC system (periplasm)
   ATP [cytoplasm] + L-Methionine [periplasm] + H2O [cytoplasm] -> H+ [cytoplasm] + ADP [cytoplasm] + L-Methionine [cytoplasm] + Phosphate [cytoplasm]
   Genes: ((G_CUJ58962__46__1 [CUJ58962.1] or G_CUJ59066__46__1 [CUJ59066.1] or G_CUI50667__46__1 [CUI50667.1] or G_CUI68642__46__1 [CUI68642.1] or G_CUJ18533__46__1 [CUJ18533.1] or G_CUJ32378__46__1 [CUJ32378.1] or G_CUJ35109__46__1 [CUJ35109.1]) and (G_CUJ59039__46__1 [CUJ59039.1] or G_CUI50722__46__1 [CUI50722.1] or G_CUI50722__46__1 [CUI50722.1])) or G_CUJ59051__46__1 [CUJ59051.1] or G_CUI50696__46__1 [CUI50696.1] or G_CUJ18579__46__1 [CUJ18579.1]
   Rhea 29780, 29779; MetaNetX MNXR101489

234. L-methionine tranport out via proton antiport (periplasm)
   H+ [periplasm] + L-Methionine [cytoplasm] -> H+ [cytoplasm] + L-Methionine [periplasm]
   Genes: G_CUJ63331__46__1 [CUJ63331.1]

235. L-serine via sodium symport (periplasm)
   Sodium [periplasm] + L-Serine [periplasm] -> L-Serine [cytoplasm] + Sodium [cytoplasm]
   Rhea 29576, 29577; MetaNetX MNXR104346

236. L-serine export via facilitated transport
   L-Serine [cytoplasm] -> L-Serine [periplasm]
   Genes: G_CUJ47323__46__1 [CUJ47323.1]

237. L-serine reversible transport via proton symport (periplasm)
   H+ [periplasm] + L-Serine [periplasm] -> H+ [cytoplasm] + L-Serine [cytoplasm]
   Rhea 28888, 28887; MetaNetX MNXR104352

238. Glycine betaine transport via ABC system (periplasm)
   ATP [cytoplasm] + H2O [cytoplasm] + Glycine betaine [periplasm] -> H+ [cytoplasm] + Glycine betaine [cytoplasm] + ADP [cytoplasm] + Phosphate [cytoplasm]
   Genes: G_CUJ69957__46__1 [CUJ69957.1]
   Rhea 32784, 32785; MetaNetX MNXR100314

239. Glycine betaine transport via proton antiport (periplasm)
   Glycine betaine [cytoplasm] + H+ [periplasm] -> H+ [cytoplasm] + Glycine betaine [periplasm]
   Genes: G_CUJ69957__46__1 [CUJ69957.1]

240. Glycine betaine transport via proton symport (periplasm)
   H+ [periplasm] + Glycine betaine [periplasm] -> H+ [cytoplasm] + Glycine betaine [cytoplasm]
   Genes: G_CUI38526__46__1 [CUI38526.1]
   MetaNetX MNXR100315

241. L-lysine transport via ABC system (periplasm), EC 3.6.3.21
   ATP [cytoplasm] + H2O [cytoplasm] + L-Lysine [periplasm] -> H+ [cytoplasm] + ADP [cytoplasm] + Phosphate [cytoplasm] + L-Lysine [cytoplasm]
   Genes: G_CUJ04389__46__1 [CUJ04389.1] and G_CUI80728__46__1 [CUI80728.1] and G_CUI80698__46__1 [CUI80698.1]
   Rhea 29887, 29888; MetaNetX MNXR101265

242. L-lysine transport out via proton antiport (cytoplasm to periplasm)
   H+ [periplasm] + L-Lysine [cytoplasm] -> H+ [cytoplasm] + L-Lysine [periplasm]
   Genes: G_CUJ42395__46__1 [CUJ42395.1] or G_CUJ35582__46__1 [CUJ35582.1] or G_CUJ53415__46__1 [CUJ53415.1] or G_CUJ52794__46__1 [CUJ52794.1] or G_CUJ52318__46__1 [CUJ52318.1] or G_CUJ55882__46__1 [CUJ55882.1] or G_CUJ23716__46__1 [CUJ23716.1] or G_CUJ17518__46__1 [CUJ17518.1] or G_CUJ63331__46__1 [CUJ63331.1] or G_CUJ32596__46__1 [CUJ32596.1] or G_CUJ33908__46__1 [CUJ33908.1] or G_CUJ33908__46__1 [CUJ33908.1]
   MetaNetX MNXR101267

243. L-lysine transport in via proton symport (periplasm)
   H+ [periplasm] + L-Lysine [periplasm] -> H+ [cytoplasm] + L-Lysine [cytoplasm]
   Genes: G_CUI70287__46__1 [CUI70287.1] or G_CUI58527__46__1 [CUI58527.1]
   Rhea 28913, 28914; MetaNetX MNXR101266

244. Spermidine transport via ABC system (periplasm), EC 3.6.3.31
   ATP [cytoplasm] + Spermidine [periplasm] + H2O [cytoplasm] -> H+ [cytoplasm] + ADP [cytoplasm] + Phosphate [cytoplasm] + Spermidine [cytoplasm]
   Genes: (G_CUJ68913__46__1 [CUJ68913.1] and G_CUJ68955__46__1 [CUJ68955.1] and G_CUJ41851__46__1 [CUJ41851.1] and G_CUJ68941__46__1 [CUJ68941.1]) or G_CUJ41876__46__1 [CUJ41876.1]
   Rhea 30000, 29999; MetaNetX MNXR104494

245. Spermidine transport out via proton antiport (periplasm)
   H+ [periplasm] + Spermidine [cytoplasm] -> H+ [cytoplasm] + Spermidine [periplasm]
   Genes: G_CUI43892__46__1 [CUI43892.1]
   Rhea 28737, 28738; MetaNetX MNXR104497

246. Uracil transport in via proton symport (periplasm)
   H+ [periplasm] + Uracil [periplasm] -> H+ [cytoplasm] + Uracil [cytoplasm]
   Genes: G_CUJ42778__46__1 [CUJ42778.1] or G_CUJ42778__46__1 [CUJ42778.1]
   Rhea 29242, 29239; MetaNetX MNXR105148

247. Uracil export via facillitated diffusion (periplasm)
   Uracil [cytoplasm] -> Uracil [periplasm]

248. Reduced glutathione via ABC system (periplasm)
   ATP [cytoplasm] + H2O [cytoplasm] + Reduced glutathione [periplasm] -> H+ [cytoplasm] + Reduced glutathione [cytoplasm] + ADP [cytoplasm] + Phosphate [cytoplasm]
   Genes: G_CUI34292__46__1 [CUI34292.1] and G_CUI34319__46__1 [CUI34319.1] and (G_CUI34374__46__1 [CUI34374.1] or G_CUI34374__46__1 [CUI34374.1] or G_CUI34374__46__1 [CUI34374.1] or G_CUJ28348__46__1 [CUJ28348.1]) and G_CUI34346__46__1 [CUI34346.1]
   Rhea 29788, 29787; MetaNetX MNXR100448

249. Glutathione export via ABC system (cytoplasm to periplasm)
   Reduced glutathione [cytoplasm] + ATP [cytoplasm] + H2O [cytoplasm] -> H+ [cytoplasm] + ADP [cytoplasm] + Phosphate [cytoplasm] + Reduced glutathione [periplasm]
   Genes: G_CUJ34479__46__1 [CUJ34479.1] and (G_CUJ34508__46__1 [CUJ34508.1] or G_CUJ34508__46__1 [CUJ34508.1])
   Rhea 29788, 29791; MetaNetX MNXR100447

250. Glycine transport in via proton symport (periplasm)
   H+ [periplasm] + Glycine [periplasm] -> H+ [cytoplasm] + Glycine [cytoplasm]
   Genes: G_CUI38526__46__1 [CUI38526.1]
   Rhea 28901, 28902; MetaNetX MNXR100368

251. Glycine transport via facillitated diffusion
   Glycine [cytoplasm] <-> Glycine [periplasm]
   Genes: G_CUJ03382__46__1 [CUJ03382.1]

252. Inosine transport in via proton symport (periplasm)
   H+ [periplasm] + Inosine [periplasm] -> H+ [cytoplasm] + Inosine [cytoplasm]
   Genes: G_CUJ54179__46__1 [CUJ54179.1] and G_CUJ54134__46__1 [CUJ54134.1]
   Rhea 29965, 29964; MetaNetX MNXR100850

253. Inosine transport out via proton antiport (perisplasm)
   H+ [periplasm] + Inosine [cytoplasm] -> H+ [cytoplasm] + Inosine [periplasm]
   Genes: G_CUJ26686__46__1 [CUJ26686.1]